oleate biosynthesis III (cyanobacteria) in an organism or community that the file does not name
Subsystem of SGB_006 (petemeng/metagenomics-best-practices), a genome-scale metabolic model of an organism or community that the file does not name. It holds 34 reactions and 3 genes.

1. Acyl-CoA:2-acyl-sn-glycerol-3-phosphate O-acyltransferase, EC 2.3.1.51
   Acyl-CoA + 2-Acyl-sn-glycerol 3-phosphate => H+ + CoA + 1,2-diacyl-sn-glycerol 3-phosphate  (cytosol)
   Genes: SGB_006__k141_11221_6 or SGB_006__k141_8964_13

2. Acyl-CoA:sn-glycerol-3-phosphate 2-O-acyltransferase, EC 2.3.1.15
   Glycerol-3-phosphate + Acyl-CoA => CoA + 2-Acyl-sn-glycerol 3-phosphate  (cytosol)
   Genes: SGB_006__k141_19924_9

3. 1-tetradecanoyl-sn-glycerol 3-phosphate O-acyltransferase (n-C12:0), EC 2.3.1.51
   H+ + Dodecanoyl-ACP + 1-dodecanoyl-sn-glycerol 3-phosphate => ACP + 1,2-didodecanoyl-sn-glycerol 3-phosphate  (cytosol)
   Genes: SGB_006__k141_11221_6 or SGB_006__k141_8964_13

4. 1-tetradecanoyl-sn-glycerol 3-phosphate O-acyltransferase (n-C14:0), EC 2.3.1.51
   H+ + Myristoyl-ACP + 1-tetradecanoyl-sn-glycerol 3-phosphate <=> ACP + 1,2-ditetradecanoyl-sn-glycerol 3-phosphate  (cytosol)
   Genes: SGB_006__k141_11221_6 or SGB_006__k141_8964_13

5. glycerol-3-phosphate acyltransferase (C14:0), EC 2.3.1.15
   Glycerol-3-phosphate + Myristoyl-ACP <=> ACP + 1-tetradecanoyl-sn-glycerol 3-phosphate  (cytosol)
   Genes: SGB_006__k141_19924_9

6. myristoyl-1-acylglycerol-3-phosphate O-acyltransferase, EC 2.3.1.51
   H+ + Myristoyl-CoA + 1-tetradecanoyl-sn-glycerol 3-phosphate => CoA + 1,2-ditetradecanoyl-sn-glycerol 3-phosphate  (cytosol)
   Genes: SGB_006__k141_11221_6 or SGB_006__k141_8964_13

7. 1-tetradec-7-enoyl-sn-glycerol 3-phosphate O-acyltransferase (n-C14:1), EC 2.3.1.51
   Tetradecenoyl-ACP + 1-tetradec-7-enoyl-sn-glycerol 3-phosphate => ACP + 1,2-ditetradec-7-enoyl-sn-glycerol 3-phosphate  (cytosol)
   Genes: SGB_006__k141_11221_6 or SGB_006__k141_8964_13

8. 1-hexadecanoyl-sn-glycerol 3-phosphate O-acyltransferase (n-C16:0), EC 2.3.1.51
   Palmitoyl-ACP + 1-hexadecanoyl-sn-glycerol 3-phosphate => ACP + 1,2-dihexadecanoyl-sn-glycerol 3-phosphate  (cytosol)
   Genes: SGB_006__k141_11221_6 or SGB_006__k141_8964_13

9. 1-hexadec-7-enoyl-sn-glycerol 3-phosphate O-acyltransferase (n-C16:1), EC 2.3.1.51
   Hexadecenoyl-ACP + 1-hexadec-9-enoyl-sn-glycerol 3-phosphate => ACP + 1,2-dihexadec-9-enoyl-sn-glycerol 3-phosphate  (cytosol)
   Genes: SGB_006__k141_11221_6 or SGB_006__k141_8964_13

10. 1-octadecanoyl-sn-glycerol 3-phosphate O-acyltransferase (n-C18:0), EC 2.3.1.51
   H+ + Octadecanoyl-ACP + 1-octadecanoyl-sn-glycerol 3-phosphate => ACP + 1,2-dioctadecanoyl-sn-glycerol 3-phosphate  (cytosol)
   Genes: SGB_006__k141_11221_6 or SGB_006__k141_8964_13

11. 1-octadec-7-enoyl-sn-glycerol 3-phosphate O-acyltransferase (n-C18:1), EC 2.3.1.51
   Octadecenoyl-ACP + 1-octadec-11-enoyl-sn-glycerol 3-phosphate => ACP + 1,2-dioctadec-11-enoyl-sn-glycerol 3-phosphate  (cytosol)
   Genes: SGB_006__k141_11221_6 or SGB_006__k141_8964_13

12. glycerol-3-phosphate acyltransferase (C12:0), EC 2.3.1.15
   Glycerol-3-phosphate + Dodecanoyl-ACP => ACP + 1-dodecanoyl-sn-glycerol 3-phosphate  (cytosol)
   Genes: SGB_006__k141_19924_9

13. glycerol-3-phosphate acyltransferase (C14:1), EC 2.3.1.15
   H+ + Glycerol-3-phosphate + Tetradecenoyl-ACP => ACP + 1-tetradec-7-enoyl-sn-glycerol 3-phosphate  (cytosol)
   Genes: SGB_006__k141_19924_9

14. glycerol-3-phosphate acyltransferase (C16:0), EC 2.3.1.15
   H+ + Glycerol-3-phosphate + Palmitoyl-ACP => ACP + 1-hexadecanoyl-sn-glycerol 3-phosphate  (cytosol)
   Genes: SGB_006__k141_19924_9

15. glycerol-3-phosphate: acyl-coa acyltransferase (16:0), EC 2.3.1.15
   CoA + 1-hexadecanoyl-sn-glycerol 3-phosphate => H+ + Glycerol-3-phosphate + Palmitoyl-CoA  (cytosol)
   Genes: SGB_006__k141_19924_9

16. glycerol-3-phosphate acyltransferase (C16:1), EC 2.3.1.15
   H+ + Glycerol-3-phosphate + Hexadecenoyl-ACP => ACP + 1-hexadec-9-enoyl-sn-glycerol 3-phosphate  (cytosol)
   Genes: SGB_006__k141_19924_9

17. glycerol-3-phosphate acyltransferase (C18:0), EC 2.3.1.15
   Glycerol-3-phosphate + Octadecanoyl-ACP => ACP + 1-octadecanoyl-sn-glycerol 3-phosphate  (cytosol)
   Genes: SGB_006__k141_19924_9

18. stearoyl-1-acylglycerol-3-phosphate O-acyltransferase, EC 2.3.1.51
   H+ + strcoa + 1-octadecanoyl-sn-glycerol 3-phosphate => CoA + 1,2-dioctadecanoyl-sn-glycerol 3-phosphate  (cytosol)
   Genes: SGB_006__k141_11221_6 or SGB_006__k141_8964_13

19. glycerol-3-phosphate acyltransferase (C18:1), EC 2.3.1.15
   H+ + Glycerol-3-phosphate + Octadecenoyl-ACP => ACP + 1-octadec-11-enoyl-sn-glycerol 3-phosphate  (cytosol)
   Genes: SGB_006__k141_19924_9

20. myristoyl-glycerol-3-phosphate O-acyltransferase, EC 2.3.1.15
   Glycerol-3-phosphate + Myristoyl-CoA => CoA + 1-tetradecanoyl-sn-glycerol 3-phosphate  (cytosol)
   Genes: SGB_006__k141_19924_9

21. acyl-CoA:sn-glycerol-3-phosphate 1-O-acyltransferase, EC 2.3.1.15
   Glycerol-3-phosphate + strcoa => CoA + 1-octadecanoyl-sn-glycerol 3-phosphate  (cytosol)
   Genes: SGB_006__k141_19924_9

22. isoheptadecanoyl-glycerol-3-phosphate O-acyltransferase, EC 2.3.1.15
   Glycerol-3-phosphate + fa11coa => CoA + 1-isoheptadecanoyl-sn-glycerol 3-phosphate  (cytosol)
   Genes: SGB_006__k141_19924_9

23. isoheptadecanoyl-1-acylglycerol-3-phosphate O-acyltransferase, EC 2.3.1.51
   fa11coa + 1-isoheptadecanoyl-sn-glycerol 3-phosphate => H+ + CoA + 1,2-diisoheptadecanoyl-sn-glycerol 3-phosphate  (cytosol)
   Genes: SGB_006__k141_11221_6 or SGB_006__k141_8964_13

24. anteisoheptadecanoyl-glycerol-3-phosphate O-acyltransferase, EC 2.3.1.15
   Glycerol-3-phosphate + fa12coa => CoA + 1-anteisoheptadecanoyl-sn-glycerol 3-phosphate  (cytosol)
   Genes: SGB_006__k141_19924_9

25. anteisoheptadecanoyl-1-acylglycerol-3-phosphate O-acyltransferase, EC 2.3.1.51
   fa12coa + 1-anteisoheptadecanoyl-sn-glycerol 3-phosphate => H+ + CoA + 1,2-dianteisoheptadecanoyl-sn-glycerol 3-phosphate  (cytosol)
   Genes: SGB_006__k141_11221_6 or SGB_006__k141_8964_13

26. isotetradecanoyl-glycerol-3-phosphate O-acyltransferase, EC 2.3.1.15
   Glycerol-3-phosphate + fa1coa => CoA + 1-isotetradecanoyl-sn-glycerol 3-phosphate  (cytosol)
   Genes: SGB_006__k141_19924_9

27. isotetradecanoyl-1-acylglycerol-3-phosphate O-acyltransferase, EC 2.3.1.51
   fa1coa + 1-isotetradecanoyl-sn-glycerol 3-phosphate => H+ + CoA + 1,2-diisotetradecanoyl-sn-glycerol 3-phosphate  (cytosol)
   Genes: SGB_006__k141_11221_6 or SGB_006__k141_8964_13

28. isopentadecanoyl-glycerol-3-phosphate O-acyltransferase, EC 2.3.1.15
   Glycerol-3-phosphate + fa3coa => CoA + 1-isopentadecanoyl-sn-glycerol 3-phosphate  (cytosol)
   Genes: SGB_006__k141_19924_9

29. isopentadecanoyl-1-acylglycerol-3-phosphate O-acyltransferase, EC 2.3.1.51
   fa3coa + 1-isopentadecanoyl-sn-glycerol 3-phosphate => H+ + CoA + 1,2-diisopentadecanoyl-sn-glycerol 3-phosphate  (cytosol)
   Genes: SGB_006__k141_11221_6 or SGB_006__k141_8964_13

30. anteisopentadecanoyl-glycerol-3-phosphate O-acyltransferase, EC 2.3.1.15
   Glycerol-3-phosphate + fa4coa => CoA + 1-anteisopentadecanoyl-sn-glycerol 3-phosphate  (cytosol)
   Genes: SGB_006__k141_19924_9

31. anteisopentadecanoyl-1-acylglycerol-3-phosphate O-acyltransferase, EC 2.3.1.51
   fa4coa + 1-anteisopentadecanoyl-sn-glycerol 3-phosphate => H+ + CoA + 1,2-dianteisopentadecanoyl-sn-glycerol 3-phosphate  (cytosol)
   Genes: SGB_006__k141_11221_6 or SGB_006__k141_8964_13

32. isohexadecanoyl-glycerol-3-phosphate O-acyltransferase, EC 2.3.1.15
   Glycerol-3-phosphate + fa6coa => CoA + 1-isohexadecanoyl-sn-glycerol 3-phosphate  (cytosol)
   Genes: SGB_006__k141_19924_9

33. isohexadecanoyl-1-acylglycerol-3-phosphate O-acyltransferase, EC 2.3.1.51
   fa6coa + 1-isohexadecanoyl-sn-glycerol 3-phosphate => H+ + CoA + 1,2-diisohexadecanoyl-sn-glycerol 3-phosphate  (cytosol)
   Genes: SGB_006__k141_11221_6 or SGB_006__k141_8964_13

34. palmitoyl-1-acylglycerol-3-phosphate O-acyltransferase, EC 2.3.1.51
   Palmitoyl-CoA + 1-hexadecanoyl-sn-glycerol 3-phosphate => CoA + 1,2-dihexadecanoyl-sn-glycerol 3-phosphate  (cytosol)
   Genes: SGB_006__k141_11221_6 or SGB_006__k141_8964_13